Nucleotide metabolism - Vibrio ostreae
KEGG pathway vos01232
Organism: Vibrio ostreae (Prokaryotes > Bacteria > other Gammaproteobacteria > Vibrio)
Derived from the reference map by orthology, which does not show that the pathway is active here.
Only part of this genome's gene assignments is listed here.
Class: Pathway map

Deoxyribonucleotide biosynthesis, ADP/GDP/CDP/UDP => dATP/dGTP/dCTP/dUTP (module M00053, complete in this genome):
1) ADP => dADP. dADP + Thioredoxin disulfide + H2O <=> Thioredoxin + ADP (R02017, EC 1.17.4.1). Catalysed by ribonucleoside-diphosphate reductase alpha chain: nrdA (KNV97_10255); ribonucleoside-diphosphate reductase beta chain: nrdB (KNV97_10250).
2) dADP <=> dATP. ATP + dADP <=> ADP + dATP (R01137, EC 2.7.4.6). Catalysed by nucleoside-diphosphate kinase: ndk (KNV97_15045).
3) New starting compound: GDP => dGDP. dGDP + Thioredoxin disulfide + H2O <=> GDP + Thioredoxin (R02019, EC 1.17.4.1). Catalysed by ribonucleoside-diphosphate reductase alpha chain: nrdA; ribonucleoside-diphosphate reductase beta chain: nrdB.
4) dGDP <=> dGTP. ATP + dGDP <=> ADP + dGTP (R01857, EC 2.7.4.6). Catalysed by nucleoside-diphosphate kinase: ndk.
5) New starting compound: CDP => dCDP. dCDP + Thioredoxin disulfide + H2O <=> Thioredoxin + CDP (R02024, EC 1.17.4.1). Catalysed by ribonucleoside-diphosphate reductase alpha chain: nrdA; ribonucleoside-diphosphate reductase beta chain: nrdB.
6) dCDP <=> dCTP. ATP + dCDP <=> ADP + dCTP (R02326, EC 2.7.4.6). Catalysed by nucleoside-diphosphate kinase: ndk.
7) New starting compound: UDP <=> dUDP. dUDP + Thioredoxin disulfide + H2O <=> Thioredoxin + UDP (R02018, EC 1.17.4.1). Catalysed by ribonucleoside-diphosphate reductase alpha chain: nrdA; ribonucleoside-diphosphate reductase beta chain: nrdB.
8) dUDP <=> dUTP. ATP + dUDP <=> ADP + dUTP (R02331, EC 2.7.4.6). Catalysed by nucleoside-diphosphate kinase: ndk.

Guanine ribonucleotide biosynthesis, IMP => GDP,GTP (module M00050, complete in this genome):
1) IMP => Xanthosine 5'-phosphate. IMP + NAD+ + H2O <=> Xanthosine 5'-phosphate + NADH + H+ (R01130, EC 1.1.1.205). Catalysed by IMP dehydrogenase: guaB (KNV97_14990).
2) Xanthosine 5'-phosphate => GMP. ATP + Xanthosine 5'-phosphate + Ammonia <=> AMP + Diphosphate + GMP (R01230, EC 6.3.5.2). Catalysed by GMP synthase (glutamine-hydrolysing): guaA (KNV97_14985). Alternatively: ATP + Xanthosine 5'-phosphate + L-Glutamine + H2O <=> AMP + Diphosphate + GMP + L-Glutamate (R01231, EC 6.3.5.2). Catalysed by GMP synthase (glutamine-hydrolysing): guaA.
3) GMP <=> GDP. ATP + GMP <=> ADP + GDP (R00332, EC 2.7.4.8). Catalysed by guanylate kinase: gmk (KNV97_19800).
4) GDP <=> GTP. ATP + GDP <=> ADP + GTP (R00330, EC 2.7.4.6). Catalysed by nucleoside-diphosphate kinase: ndk.

Adenine ribonucleotide degradation, AMP => Urate (module M00958, complete in this genome):
1) AMP => IMP. Reaction R00181.
2) IMP => Inosine. IMP + H2O <=> Inosine + Orthophosphate (R01126, EC 3.1.3.5). Catalysed by 5'/3'-nucleotidase: surE (KNV97_16070); 5'-nucleotidase / UDP-sugar diphosphatase: ushA (KNV97_07125).
3) From the substrate of step 1: AMP => Adenosine. AMP + H2O <=> Adenosine + Orthophosphate (R00183, EC 3.1.3.5). Catalysed by 5'/3'-nucleotidase: surE; 5'-nucleotidase / UDP-sugar diphosphatase: ushA.
4) Adenosine => Inosine. Adenosine + H2O <=> Inosine + Ammonia (R01560, EC 3.5.4.4). Catalysed by adenosine deaminase: add (KNV97_19565); purine-nucleoside/S-methyl-5'-thioadenosine phosphorylase / adenosine deaminase: pgeF (KNV97_06330), pgeF (KNV97_21745).
5) Inosine <=> Hypoxanthine. Inosine + Orthophosphate <=> Hypoxanthine + alpha-D-Ribose 1-phosphate (R01863, EC 2.4.2.1). Catalysed by purine-nucleoside phosphorylase: xapA (KNV97_05400); purine-nucleoside phosphorylase: deoD (KNV97_04155), deoD (KNV97_15520); purine-nucleoside/S-methyl-5'-thioadenosine phosphorylase / adenosine deaminase: pgeF.
6) Hypoxanthine => Xanthine. Hypoxanthine + NAD+ + H2O <=> Xanthine + NADH + H+ (R01768, EC 1.17.1.4). Catalysed by xanthine dehydrogenase small subunit: xdhA (KNV97_01370); xanthine dehydrogenase large subunit: xdhB (KNV97_01365).
7) Xanthine => Urate. Xanthine + NAD+ + H2O <=> Urate + NADH + H+ (R02103, EC 1.17.1.4). Catalysed by xanthine dehydrogenase small subunit: xdhA; xanthine dehydrogenase large subunit: xdhB.

Adenine ribonucleotide biosynthesis, IMP => ADP,ATP (module M00049, complete in this genome):
1) IMP => N6-(1,2-Dicarboxyethyl)-AMP. Reaction R01135.
2) N6-(1,2-Dicarboxyethyl)-AMP => AMP. N6-(1,2-Dicarboxyethyl)-AMP <=> Fumarate + AMP (R01083, EC 4.3.2.2). Catalysed by adenylosuccinate lyase: purB (KNV97_09370).
3) AMP <=> ADP. ATP + AMP <=> 2 ADP (R00127, EC 2.7.4.3). Catalysed by adenylate kinase: adk (KNV97_14225).
4) ADP <=> ATP. ATP + NDP <=> ADP + Nucleoside triphosphate (R00331, EC 2.7.4.6). Catalysed by nucleoside-diphosphate kinase: ndk.

Pyrimidine deoxyribonucleotide biosynthesis, UDP => dTTP (module M00938, partly present):
1) UDP <=> dUDP. Reaction R02018 (nrdA, nrdB), as in step 7 of module M00053.
2) dUDP <=> dUTP. Reaction R02331 (ndk), as in step 8 of module M00053.
3) dUTP => dUMP. Reaction R02100.
4) dUMP => dTMP. Reaction R02101 or R06613.
5) dTMP => dTDP. ATP + dTMP <=> ADP + dTDP (R02094, EC 2.7.4.9). Catalysed by dTMP kinase: tmk (KNV97_08050).
6) dTDP <=> dTTP. ATP + dTDP <=> ADP + dTTP (R02093, EC 2.7.4.6). Catalysed by nucleoside-diphosphate kinase: ndk.

Pyrimidine ribonucleotide biosynthesis, UMP => UDP/UTP,CDP/CTP (module M00052, partly present):
1) UMP <=> UDP. ATP + UMP <=> ADP + UDP (R00158, EC 2.7.4.22). Catalysed by uridylate kinase: pyrH (KNV97_06620).
2) UDP <=> UTP. ATP + UDP <=> ADP + UTP (R00156, EC 2.7.4.6). Catalysed by nucleoside-diphosphate kinase: ndk.
3) UTP => CTP. Reaction R00571 or R00573.
4) CTP <=> CDP. ATP + CDP <=> ADP + CTP (R00570, EC 2.7.4.6). Catalysed by nucleoside-diphosphate kinase: ndk.

Guanine ribonucleotide degradation, GMP => Urate (module M00959, partly present):
1) GMP => Guanosine. GMP + H2O <=> Guanosine + Orthophosphate (R01227, EC 3.1.3.5). Catalysed by 5'/3'-nucleotidase: surE; 5'-nucleotidase / UDP-sugar diphosphatase: ushA.
2) Guanosine <=> Guanine. Guanosine + Orthophosphate <=> Guanine + alpha-D-Ribose 1-phosphate (R02147, EC 2.4.2.1). Catalysed by purine-nucleoside phosphorylase: xapA; purine-nucleoside phosphorylase: deoD; purine-nucleoside/S-methyl-5'-thioadenosine phosphorylase / adenosine deaminase: pgeF.
3) Guanine => Xanthine. Reaction R01676.
4) Xanthine => Urate. Reaction R02103 (xdhA, xdhB), as in step 7 of module M00958.

Further reactions:
AMP => Adenine. AMP + H2O <=> Adenine + D-Ribose 5-phosphate (R00182, EC 3.2.2.4). Catalysed by pyrimidine/purine-5'-nucleotide nucleosidase: ppnN (KNV97_14535).
Adenine <=> AMP. AMP + Diphosphate <=> Adenine + 5-Phospho-alpha-D-ribose 1-diphosphate (R00190, EC 2.4.2.7). Catalysed by adenine phosphoribosyltransferase: apt (KNV97_13765).
Hypoxanthine => IMP. IMP + Diphosphate <=> Hypoxanthine + 5-Phospho-alpha-D-ribose 1-diphosphate (R01132, EC 2.4.2.8). Catalysed by hypoxanthine phosphoribosyltransferase: hpt (KNV97_21225).
dGTP => Deoxyguanosine. dGTP + H2O <=> Deoxyguanosine + Triphosphate (R01856, EC 3.1.5.1). Catalysed by dGTPase: KNV97_08195.
dGMP => Deoxyguanosine. dGMP + H2O <=> Deoxyguanosine + Orthophosphate (R01968, EC 3.1.3.5, 3.1.3.89). Catalysed by 5'/3'-nucleotidase: surE; 5'-deoxynucleotidase: yfbR (KNV97_08200); 5'-nucleotidase / UDP-sugar diphosphatase: ushA.
Deoxyguanosine <=> Guanine. Deoxyguanosine + Orthophosphate <=> Guanine + 2-Deoxy-D-ribose 1-phosphate (R01969, EC 2.4.2.1). Catalysed by purine-nucleoside phosphorylase: xapA; purine-nucleoside phosphorylase: deoD.
Guanine => GMP. GMP + Diphosphate <=> Guanine + 5-Phospho-alpha-D-ribose 1-diphosphate (R01229, EC 2.4.2.22, 2.4.2.8). Catalysed by hypoxanthine phosphoribosyltransferase: hpt; xanthine phosphoribosyltransferase: gpt (KNV97_06530).
dGMP <=> dGDP. ATP + dGMP <=> ADP + dGDP (R02090, EC 2.7.4.8). Catalysed by guanylate kinase: gmk.
CMP => Cytosine. CMP + H2O <=> Cytosine + D-Ribose 5-phosphate (R00510, EC 3.2.2.10). Catalysed by pyrimidine/purine-5'-nucleotide nucleosidase: ppnN.
Uracil => UMP. UMP + Diphosphate <=> Uracil + 5-Phospho-alpha-D-ribose 1-diphosphate (R00966, EC 2.4.2.9). Catalysed by uracil phosphoribosyltransferase: upp (KNV97_06775).
UMP => Uridine. UMP + H2O <=> Uridine + Orthophosphate (R00963, EC 3.1.3.5, 3.1.3.-). Catalysed by 5'/3'-nucleotidase: surE; pyrimidine 5'-nucleotidase: yjjG (KNV97_02060); 5'-nucleotidase / UDP-sugar diphosphatase: ushA.
Uridine => UMP. ATP + Uridine <=> ADP + UMP (R00964, EC 2.7.1.48). Catalysed by uridine kinase: udk (KNV97_13840).
UMP => Uracil. UMP + H2O <=> Uracil + D-Ribose 5-phosphate (R12955, EC 3.2.2.10). Catalysed by pyrimidine/purine-5'-nucleotide nucleosidase: ppnN.
Uridine => UMP. GTP + Uridine <=> GDP + UMP (R00968, EC 2.7.1.48). Catalysed by uridine kinase: udk.
Uridine <=> Uracil. Uridine + Orthophosphate <=> Uracil + alpha-D-Ribose 1-phosphate (R01876, EC 2.4.2.3). Catalysed by uridine phosphorylase: udp (KNV97_13860).
CMP => Cytidine. CMP + H2O <=> Cytidine + Orthophosphate (R00511, EC 3.1.3.5, 3.1.3.-). Catalysed by 5'/3'-nucleotidase: surE; pyrimidine 5'-nucleotidase: yjjG; 5'-nucleotidase / UDP-sugar diphosphatase: ushA.
Cytidine => CMP. ATP + Cytidine <=> ADP + CMP (R00513, EC 2.7.1.48). Catalysed by uridine kinase: udk.
CMP <=> CDP. ATP + CMP <=> ADP + CDP (R00512, EC 2.7.4.25). Catalysed by CMP/dCMP kinase: cmk (KNV97_13050).
Cytidine => CMP. GTP + Cytidine <=> GDP + CMP (R00517, EC 2.7.1.48). Catalysed by uridine kinase: udk.
Cytidine => Uridine. Cytidine + H2O <=> Uridine + Ammonia (R01878, EC 3.5.4.5). Catalysed by cytidine deaminase: cdd (KNV97_11890).
dCMP => dUMP. dCMP + H2O <=> dUMP + Ammonia (R01663, EC 3.5.4.12). Catalysed by dCMP deaminase: KNV97_03385.
dUMP => dUDP. ATP + dUMP <=> ADP + dUDP (R02098, EC 2.7.4.9). Catalysed by dTMP kinase: tmk.
dUMP => Deoxyuridine. dUMP + H2O <=> Deoxyuridine + Orthophosphate (R02102, EC 3.1.3.5, 3.1.3.89, 3.1.3.-). Catalysed by 5'/3'-nucleotidase: surE; 5'-deoxynucleotidase: yfbR; pyrimidine 5'-nucleotidase: yjjG; 5'-nucleotidase / UDP-sugar diphosphatase: ushA.
Deoxyuridine => dUMP. ATP + Deoxyuridine <=> ADP + dUMP (R02099, EC 2.7.1.21). Catalysed by thymidine kinase: KNV97_09660.
dCMP => Deoxycytidine. dCMP + H2O <=> Deoxycytidine + Orthophosphate (R01664, EC 3.1.3.5, 3.1.3.89, 3.1.3.-). Catalysed by 5'/3'-nucleotidase: surE; 5'-deoxynucleotidase: yfbR; pyrimidine 5'-nucleotidase: yjjG; 5'-nucleotidase / UDP-sugar diphosphatase: ushA.
dCMP <=> dCDP. ATP + dCMP <=> ADP + dCDP (R01665, EC 2.7.4.25). Catalysed by CMP/dCMP kinase: cmk.
Deoxycytidine => Deoxyuridine. Deoxycytidine + H2O <=> Deoxyuridine + Ammonia (R02485, EC 3.5.4.5). Catalysed by cytidine deaminase: cdd.
dTMP => Thymidine. dTMP + H2O <=> Thymidine + Orthophosphate (R01569, EC 3.1.3.5, 3.1.3.89, 3.1.3.-). Catalysed by 5'/3'-nucleotidase: surE; 5'-deoxynucleotidase: yfbR; pyrimidine 5'-nucleotidase: yjjG; 5'-nucleotidase / UDP-sugar diphosphatase: ushA.
Thymidine => dTMP. ATP + Thymidine <=> ADP + dTMP (R01567, EC 2.7.1.21). Catalysed by thymidine kinase: KNV97_09660.
dTMP => Thymine. dTMP + H2O <=> Thymine + 2-Deoxy-D-ribose 1-phosphate (R12956, EC 3.2.2.10). Catalysed by pyrimidine/purine-5'-nucleotide nucleosidase: ppnN.
Thymidine <=> Thymine. Thymidine + Orthophosphate <=> Thymine + 2-Deoxy-D-ribose 1-phosphate (R01570, EC 2.4.2.4). Catalysed by thymidine phosphorylase: deoA (KNV97_15530).
dTTP => dTMP. dTTP + H2O <=> dTMP + Diphosphate (R11323, EC 3.6.1.9, 3.6.1.-). Catalysed by nucleoside triphosphate diphosphatase: mazG (KNV97_21035); nucleoside triphosphate pyrophosphatase: maf (KNV97_16925).
Adenosine <=> Adenine. Adenosine + Orthophosphate <=> Adenine + alpha-D-Ribose 1-phosphate (R01561, EC 2.4.2.1). Catalysed by purine-nucleoside phosphorylase: xapA; purine-nucleoside phosphorylase: deoD; purine-nucleoside/S-methyl-5'-thioadenosine phosphorylase / adenosine deaminase: pgeF.
Xanthine => Xanthosine 5'-phosphate. Xanthosine 5'-phosphate + Diphosphate <=> Xanthine + 5-Phospho-alpha-D-ribose 1-diphosphate (R02142, EC 2.4.2.22, 2.4.2.8). Catalysed by hypoxanthine phosphoribosyltransferase: hpt; xanthine phosphoribosyltransferase: gpt.
Xanthosine 5'-phosphate => Xanthosine. Xanthosine 5'-phosphate + H2O <=> Xanthosine + Orthophosphate (R02719, EC 3.1.3.5). Catalysed by 5'/3'-nucleotidase: surE; 5'-nucleotidase / UDP-sugar diphosphatase: ushA.
Xanthosine <=> Xanthine. Xanthosine + Orthophosphate <=> Xanthine + alpha-D-Ribose 1-phosphate (R02297, EC 2.4.2.1). Catalysed by purine-nucleoside phosphorylase: xapA; purine-nucleoside phosphorylase: deoD.
ATP => AMP. ATP + H2O <=> AMP + Diphosphate (R00087, EC 3.6.1.9). Catalysed by nucleoside triphosphate diphosphatase: mazG.
ATP => dATP. ATP + Formate <=> dATP + CO2 + H2O (R11634, EC 1.1.98.6). Catalysed by ribonucleoside-triphosphate reductase (formate): nrdD (KNV97_01790).
GTP => GMP. GTP + H2O <=> GMP + Diphosphate (R00426, EC 3.6.1.9). Catalysed by nucleoside triphosphate diphosphatase: mazG.
GTP => dGTP. GTP + Formate <=> dGTP + CO2 + H2O (R11633, EC 1.1.98.6). Catalysed by ribonucleoside-triphosphate reductase (formate): nrdD.
UTP => UMP. UTP + H2O <=> UMP + Diphosphate (R00662, EC 3.6.1.9, 3.6.1.-). Catalysed by nucleoside triphosphate diphosphatase: mazG; nucleoside triphosphate pyrophosphatase: maf.
UTP => dUTP. UTP + Formate <=> dUTP + CO2 + H2O (R11635, EC 1.1.98.6). Catalysed by ribonucleoside-triphosphate reductase (formate): nrdD.
CTP => CMP. CTP + H2O <=> CMP + Diphosphate (R00515, EC 3.6.1.9, 3.6.1.-). Catalysed by nucleoside triphosphate diphosphatase: mazG; nucleoside triphosphate pyrophosphatase: maf.
CTP => dCTP. CTP + Formate <=> dCTP + CO2 + H2O (R11636, EC 1.1.98.6). Catalysed by ribonucleoside-triphosphate reductase (formate): nrdD.
dIDP <=> dITP. ATP + dIDP <=> ADP + dITP (R03530, EC 2.7.4.6). Catalysed by nucleoside-diphosphate kinase: ndk.
2'-Deoxyinosine 5'-phosphate => Deoxyinosine. 2'-Deoxyinosine 5'-phosphate + H2O <=> Deoxyinosine + Orthophosphate (R12958, EC 3.1.3.5, 3.1.3.89). Catalysed by 5'/3'-nucleotidase: surE; 5'-deoxynucleotidase: yfbR; 5'-nucleotidase / UDP-sugar diphosphatase: ushA.
Deoxyinosine <=> Hypoxanthine. Deoxyinosine + Orthophosphate <=> Hypoxanthine + 2-Deoxy-D-ribose 1-phosphate (R02748, EC 2.4.2.1). Catalysed by purine-nucleoside phosphorylase: xapA; purine-nucleoside phosphorylase: deoD.
XTP => XDP. XTP + H2O <=> XDP + Orthophosphate (R12589, EC 3.6.1.73). Catalysed by inosine/xanthosine triphosphatase: yjjX (KNV97_06295), yjjX (KNV97_21710).
ITP => IDP. ITP + H2O <=> IDP + Orthophosphate (R00719, EC 3.6.1.73). Catalysed by inosine/xanthosine triphosphatase: yjjX.
IDP <=> ITP. ATP + IDP <=> ADP + ITP (R00722, EC 2.7.4.6). Catalysed by nucleoside-diphosphate kinase: ndk.
dAMP <=> dADP. ATP + dAMP <=> ADP + dADP (R01547, EC 2.7.4.3). Catalysed by adenylate kinase: adk.
dAMP => Deoxyadenosine. dAMP + H2O <=> Deoxyadenosine + Orthophosphate (R02088, EC 3.1.3.5, 3.1.3.89). Catalysed by 5'/3'-nucleotidase: surE; 5'-deoxynucleotidase: yfbR; 5'-nucleotidase / UDP-sugar diphosphatase: ushA.
Deoxyadenosine => Deoxyinosine. Deoxyadenosine + H2O <=> Deoxyinosine + Ammonia (R02556, EC 3.5.4.4). Catalysed by adenosine deaminase: add.
Deoxyadenosine <=> Adenine. Deoxyadenosine + Orthophosphate <=> Adenine + 2-Deoxy-D-ribose 1-phosphate (R02557, EC 2.4.2.1). Catalysed by purine-nucleoside phosphorylase: xapA; purine-nucleoside phosphorylase: deoD.

Modules complete in this genome:
Adenine ribonucleotide biosynthesis, IMP => ADP,ATP (M00049)
Guanine ribonucleotide biosynthesis, IMP => GDP,GTP (M00050)
Deoxyribonucleotide biosynthesis, ADP/GDP/CDP/UDP => dATP/dGTP/dCTP/dUTP (M00053)
Adenine ribonucleotide degradation, AMP => Urate (M00958)
